Ascorbate and aldarate metabolism in Escherichia coli 96 0497
Subsystem of AGORA2 Escherichia coli 96 0497, a genome-scale metabolic model of Escherichia coli 96 0497, version 2.01. It holds 8 reactions and 13 genes.

reaction | equation | compartment | EC | gene rule | PMID
2DDPENTHL: 2-Dehydro-3-deoxy-L-arabinonate hydro-lyase | 2-Dehydro-3-deoxy-L-pentonate -> 2,5-Dioxopentanoate + Water | cytosol | 4.2.1.43 | EC960497_RS12535 or WP_000048190.1 | -
ASCBPL: L-ascorbate 6-phosphate lactonase | L-ascorbate-6-phosphate + Water -> 3-keto-L-gulonate-6-phosphate + proton | cytosol | 3.1.1.- | EC960497_RS01630 | -
GALCTD: galactarate dehydratase | D-Galactarate -> 5-Dehydro-4-deoxy-D-glucarate + Water | cytosol | 4.2.1.42 | EC960497_RS07060 or (EC960497_RS03875 or WP_001226587.1 or EC960497_RS12595 or WP_000699409.1) | -
GLCRAL: 5-dehydro-4-deoxyglucarate aldolase | 5-Dehydro-4-deoxy-D-glucarate -> 2-Hydroxy-3-oxopropanoate + Pyruvate | cytosol | 4.1.2.20 | EC960497_RS07075 | -
2DH3DGLCA: 2-dehydro-3-deoxyglucarate aldolase (EC 4.1.2.20) | 2-Hydroxy-3-oxopropanoate + Pyruvate <-> 2-Dehydro-3-deoxy-D-glucarate | cytosol | 4.1.2.20 | EC960497_RS07075 | -
GLCRD: glucarate dehydratase | D-glucarate(2-) -> 5-Dehydro-4-deoxy-D-glucarate + Water | cytosol | 4.2.1.40 | EC960497_RS09165 or WP_000098233.1 or WP_000211758.1 | -
GLCRHL: D-glucarate hydro-lyase | D-glucarate(2-) -> 2-Dehydro-3-deoxy-D-glucarate + Water | cytosol | 4.2.1.40 | EC960497_RS09165 or WP_000098233.1 or WP_000211758.1 | -
LGCN14LACH: L-Gulono-1,4-lactone lactonohydrolase | L-gulono-1,4-lactone + Water <-> L-gulonate + proton | cytosol | - | WP_000635545.1 | -

Genes: EC960497_RS12535, WP_000048190.1, EC960497_RS07075, EC960497_RS01630, EC960497_RS07060, EC960497_RS03875, WP_001226587.1, EC960497_RS12595, WP_000699409.1, EC960497_RS09165, WP_000098233.1, WP_000211758.1, WP_000635545.1